pyrimidine deoxyribonucleotides de novo biosynthesis II in an organism or community that the file does not name
Subsystem of SRR22360817_bin.20 (ParkinsonLab/Chicken_microbiome), a genome-scale metabolic model of an organism or community that the file does not name. It holds 6 reactions and 2 genes.

- 5-10-Methylenetetrahydrofolate + dUMP => dTMP + Dihydrofolate in the cytosol. 5,10-Methylenetetrahydrofolate:dUMP C-methyltransferase (EC 2.1.1.45), encoded by k141_36746_8072_8917. KEGG R02101; MetaNetX MNXR104889.
- 5-10-Methylenetetrahydrofolate + dUMP + FMNH2 <=> H+ + Tetrahydrofolate + dTMP + FMN in the cytosol. TMDSf (EC 2.1.1.45), encoded by k141_36746_8072_8917.
- H+ + ATP + Formate => H2O + dATP + CO2 in the cytosol. Anaerobic Adenosine desoxribonucleotide-triphosphate reductase (EC 1.1.98.6), encoded by k141_191669_21380_19152.
- H+ + Formate + CTP => H2O + CO2 + dCTP in the cytosol. Anaerobic Cytosine desoxribonucleotide-triphosphate reductase (EC 1.1.98.6), encoded by k141_191669_21380_19152.
- H+ + Formate + GTP => H2O + dGTP + CO2 in the cytosol. Anaerobic Guanine desoxribonucleotide-triphosphate reductase (EC 1.1.98.6), encoded by k141_191669_21380_19152.
- H+ + Formate + UTP => H2O + CO2 + dUTP in the cytosol. Anaerobic Uridine desoxribonucleotide-triphosphate reductase (EC 1.1.98.6), encoded by k141_191669_21380_19152.